Pathway: Biosynthesis of cofactors - Xanthomonas hyacinthi
KEGG pathway xhy01240
Organism: Xanthomonas hyacinthi (Prokaryotes > Bacteria > other Gammaproteobacteria > Xanthomonas)
The steps and any description are KEGG's general ones. This genome's genes are matched to them by orthology.
Only part of this genome's gene assignments is listed here.
Class: Pathway map

## Heme biosynthesis, plants and bacteria, glutamate => heme (module M00121, complete in this genome)
1) L-Glutamate => L-Glutamyl-tRNA(Glu). tRNA(Glu) + L-Glutamate + ATP <=> L-Glutamyl-tRNA(Glu) + Diphosphate + AMP (R05578, EC 6.1.1.17). Catalysed by glutamyl-tRNA synthetase: gltX (FZ025_21325).
2) L-Glutamyl-tRNA(Glu) => (S)-4-Amino-5-oxopentanoate. Reaction R04109.
3) (S)-4-Amino-5-oxopentanoate => 5-Aminolevulinate. 5-Aminolevulinate <=> (S)-4-Amino-5-oxopentanoate (R02272, EC 5.4.3.8). Catalysed by glutamate-1-semialdehyde 2,1-aminomutase: hemL (FZ025_13095).
4) 5-Aminolevulinate => Porphobilinogen. 2 5-Aminolevulinate <=> Porphobilinogen + 2 H2O (R00036, EC 4.2.1.24). Catalysed by porphobilinogen synthase: hemB (FZ025_10925).
5) Porphobilinogen => Hydroxymethylbilane. 4 Porphobilinogen + H2O <=> Hydroxymethylbilane + 4 Ammonia (R00084, EC 2.5.1.61). Catalysed by hydroxymethylbilane synthase: hemC (FZ025_11910).
6) Hydroxymethylbilane => Uroporphyrinogen III. Hydroxymethylbilane <=> Uroporphyrinogen III + H2O (R03165, EC 4.2.1.75). Catalysed by uroporphyrinogen-III synthase: FZ025_09060.
7) Uroporphyrinogen III => Coproporphyrinogen III. Reaction R03197.
8) Coproporphyrinogen III => Protoporphyrinogen IX. Coproporphyrinogen III + Oxygen <=> Protoporphyrinogen IX + 2 CO2 + 2 H2O (R03220, EC 1.3.3.3). Catalysed by coproporphyrinogen III oxidase: hemF (FZ025_10070). Alternatively: Coproporphyrinogen III + 2 S-Adenosyl-L-methionine <=> Protoporphyrinogen IX + 2 CO2 + 2 L-Methionine + 2 5'-Deoxyadenosine (R06895, EC 1.3.98.3). Catalysed by oxygen-independent coproporphyrinogen III oxidase: hemN (FZ025_01795).
9) Protoporphyrinogen IX => Protoporphyrin. Protoporphyrinogen IX + 3 Acceptor <=> Protoporphyrin + 3 Reduced acceptor (R12605, EC 1.3.99.-). Catalysed by protoporphyrinogen IX oxidase: FZ025_15755.
10) Protoporphyrin => Heme. Reaction R00310.

## Pyrimidine ribonucleotide biosynthesis, UMP => UDP/UTP,CDP/CTP (module M00052, complete in this genome)
1) UMP <=> UDP. ATP + UMP <=> ADP + UDP (R00158, EC 2.7.4.22). Catalysed by uridylate kinase: FZ025_15825.
2) UDP <=> UTP. ATP + UDP <=> ADP + UTP (R00156, EC 2.7.4.6). Catalysed by nucleoside-diphosphate kinase: FZ025_18665.
3) UTP => CTP. ATP + UTP + Ammonia <=> ADP + Orthophosphate + CTP (R00571, EC 6.3.4.2). Catalysed by CTP synthase: FZ025_18160. Alternatively: ATP + UTP + L-Glutamine + H2O <=> ADP + Orthophosphate + CTP + L-Glutamate (R00573, EC 6.3.4.2). Catalysed by CTP synthase: FZ025_18160.
4) CTP <=> CDP. ATP + CDP <=> ADP + CTP (R00570, EC 2.7.4.6). Catalysed by nucleoside-diphosphate kinase: FZ025_18665.

## Biotin biosynthesis, pimeloyl-ACP/CoA => biotin (module M00123, complete in this genome)
1) Pimeloyl-[acyl-carrier protein] => 8-Amino-7-oxononanoate. Pimeloyl-[acyl-carrier protein] + L-Alanine <=> 8-Amino-7-oxononanoate + Acyl-carrier protein + CO2 (R10124, EC 2.3.1.47). Catalysed by 8-amino-7-oxononanoate synthase: bioF (FZ025_11180).
2) New starting compound: Pimeloyl-CoA => 8-Amino-7-oxononanoate. Pimeloyl-CoA + L-Alanine <=> 8-Amino-7-oxononanoate + CoA + CO2 (R03210, EC 2.3.1.47). Catalysed by 8-amino-7-oxononanoate synthase: bioF.
3) 8-Amino-7-oxononanoate => 7,8-Diaminononanoate. S-Adenosyl-L-methionine + 8-Amino-7-oxononanoate <=> S-Adenosyl-4-methylthio-2-oxobutanoate + 7,8-Diaminononanoate (R03231, EC 2.6.1.62). Catalysed by adenosylmethionine---8-amino-7-oxononanoate aminotransferase: FZ025_15525.
4) 7,8-Diaminononanoate => Dethiobiotin. ATP + 7,8-Diaminononanoate + CO2 <=> ADP + Orthophosphate + Dethiobiotin (R03182, EC 6.3.3.3). Catalysed by dethiobiotin synthetase: bioD (FZ025_05785).
5) Dethiobiotin => Biotin. Dethiobiotin + Sulfur donor + 2 S-Adenosyl-L-methionine + 2 e- + 2 H+ <=> Biotin + 2 L-Methionine + 2 5'-Deoxyadenosine (R01078, EC 2.8.1.6). Catalysed by biotin synthase: bioB (FZ025_11185).

## Lipoic acid biosynthesis, plants and bacteria, octanoyl-ACP => dihydrolipoyl-E2/H (module M00881, complete in this genome)
1) Octanoyl-[acp] => [Lipoyl-carrier protein E2]-N6-octanoyl-L-lysine. Octanoyl-[acp] + Lipoyl-carrier protein E2 <=> [Lipoyl-carrier protein E2]-N6-octanoyl-L-lysine + Acyl-carrier protein (R12427, EC 2.3.1.181). Catalysed by lipoyl(octanoyl) transferase: lipB (FZ025_12225).
2) [Lipoyl-carrier protein E2]-N6-octanoyl-L-lysine => Enzyme N6-(dihydrolipoyl)lysine. [Lipoyl-carrier protein E2]-N6-octanoyl-L-lysine + [Fe-S] cluster scaffold protein carrying a [4Fe-4S]2+ cluster + 2 S-Adenosyl-L-methionine + 2 Reduced [2Fe-2S] ferredoxin + 8 H+ <=> Enzyme N6-(dihydrolipoyl)lysine + [Fe-S] cluster scaffold protein + 2 Hydrogen sulfide + 4 Fe2+ + 2 L-Methionine + 2 5'-Deoxyadenosine + 2 Oxidized [2Fe-2S] ferredoxin (R12423, EC 2.8.1.8). Catalysed by lipoyl synthase: lipA (FZ025_12230).
3) From the substrate of step 1: Octanoyl-[acp] => [Glycine cleavage system H]-N6-octanoyl-L-lysine. Octanoyl-[acp] + Glycine cleavage system H <=> [Glycine cleavage system H]-N6-octanoyl-L-lysine + Acyl-carrier protein (R12428, EC 2.3.1.181). Catalysed by lipoyl(octanoyl) transferase: lipB.
4) [Glycine cleavage system H]-N6-octanoyl-L-lysine => Dihydrolipoylprotein. [Glycine cleavage system H]-N6-octanoyl-L-lysine + [Fe-S] cluster scaffold protein carrying a [4Fe-4S]2+ cluster + 2 S-Adenosyl-L-methionine + 2 Reduced [2Fe-2S] ferredoxin + 8 H+ <=> Dihydrolipoylprotein + [Fe-S] cluster scaffold protein + 2 Hydrogen sulfide + 4 Fe2+ + 2 L-Methionine + 2 5'-Deoxyadenosine + 2 Oxidized [2Fe-2S] ferredoxin (R12424, EC 2.8.1.8). Catalysed by lipoyl synthase: lipA.

## Adenine ribonucleotide biosynthesis, IMP => ADP,ATP (module M00049, complete in this genome)
1) IMP => N6-(1,2-Dicarboxyethyl)-AMP. GTP + IMP + L-Aspartate <=> GDP + Orthophosphate + N6-(1,2-Dicarboxyethyl)-AMP (R01135, EC 6.3.4.4). Catalysed by adenylosuccinate synthase: FZ025_15590.
2) N6-(1,2-Dicarboxyethyl)-AMP => AMP. N6-(1,2-Dicarboxyethyl)-AMP <=> Fumarate + AMP (R01083, EC 4.3.2.2). Catalysed by adenylosuccinate lyase: purB (FZ025_17780).
3) AMP => ADP. Reaction R00127 or R00333.
4) ADP => ATP. ATP + NDP <=> ADP + Nucleoside triphosphate (R00331, EC 2.7.4.6). Catalysed by nucleoside-diphosphate kinase: FZ025_18665.

## Pantothenate biosynthesis, valine/L-aspartate => pantothenate (module M00119, complete in this genome)
1) L-Valine <=> 3-Methyl-2-oxobutanoic acid. L-Valine + 2-Oxoglutarate <=> 3-Methyl-2-oxobutanoic acid + L-Glutamate (R01214, EC 2.6.1.42). Catalysed by branched-chain amino acid aminotransferase: FZ025_14565.
2) 3-Methyl-2-oxobutanoic acid => 2-Dehydropantoate. 5,10-Methylenetetrahydrofolate + 3-Methyl-2-oxobutanoic acid + H2O <=> Tetrahydrofolate + 2-Dehydropantoate (R01226, EC 2.1.2.11). Catalysed by 3-methyl-2-oxobutanoate hydroxymethyltransferase: panB (FZ025_00060).
3) 2-Dehydropantoate => (R)-Pantoate. (R)-Pantoate + NADP+ <=> 2-Dehydropantoate + NADPH + H+ (R02472, EC 1.1.1.169). Catalysed by 2-dehydropantoate 2-reductase: panE (FZ025_10855).
4) New starting compound: L-Aspartate => beta-Alanine. Reaction R00489.
5) (R)-Pantoate + beta-Alanine => Pantothenate. Reaction R02473.

## Coenzyme A biosynthesis, pantothenate => CoA (module M00120, complete in this genome)
1) Pantothenate => D-4'-Phosphopantothenate. Reaction R03018.
2) D-4'-Phosphopantothenate => (R)-4'-Phosphopantothenoyl-L-cysteine. CTP + D-4'-Phosphopantothenate + L-Cysteine <=> CMP + Diphosphate + (R)-4'-Phosphopantothenoyl-L-cysteine (R04231, EC 6.3.2.5). Catalysed by phosphopantothenoylcysteine decarboxylase / phosphopantothenate---cysteine ligase: coaBC (FZ025_08245).
3) (R)-4'-Phosphopantothenoyl-L-cysteine => Pantetheine 4'-phosphate. (R)-4'-Phosphopantothenoyl-L-cysteine <=> Pantetheine 4'-phosphate + CO2 (R03269, EC 4.1.1.36). Catalysed by phosphopantothenoylcysteine decarboxylase / phosphopantothenate---cysteine ligase: coaBC.
4) Pantetheine 4'-phosphate => Dephospho-CoA. ATP + Pantetheine 4'-phosphate <=> Diphosphate + Dephospho-CoA (R03035, EC 2.7.7.3). Catalysed by pantetheine-phosphate adenylyltransferase: coaD (FZ025_02290).
5) Dephospho-CoA => CoA. Reaction R00130.

## Pimeloyl-ACP biosynthesis, BioC-BioH pathway, malonyl-ACP => pimeloyl-ACP (module M00572, partly present)
1) Malonyl-[acyl-carrier protein] => Malonyl-[acp] methyl ester. Reaction R09543.
2) Malonyl-[acp] methyl ester => 3-Ketoglutaryl-[acp] methyl ester. Malonyl-[acp] methyl ester + Malonyl-[acyl-carrier protein] <=> 3-Ketoglutaryl-[acp] methyl ester + CO2 + Acyl-carrier protein (R10115, EC 2.3.1.179). Catalysed by 3-oxoacyl-[acyl-carrier-protein] synthase II: fabF (FZ025_15025).
3) 3-Ketoglutaryl-[acp] methyl ester => 3-Hydroxyglutaryl-[acp] methyl ester. 3-Ketoglutaryl-[acp] methyl ester + NADPH + H+ <=> 3-Hydroxyglutaryl-[acp] methyl ester + NADP+ (R10116, EC 1.1.1.100). Catalysed by 3-oxoacyl-[acyl-carrier protein] reductase: FZ025_04480, fabG (FZ025_10160), fabG (FZ025_15015).
4) 3-Hydroxyglutaryl-[acp] methyl ester => Enoylglutaryl-[acp] methyl ester. 3-Hydroxyglutaryl-[acp] methyl ester <=> Enoylglutaryl-[acp] methyl ester + H2O (R10117, EC 4.2.1.59). Catalysed by 3-hydroxyacyl-[acyl-carrier-protein] dehydratase: fabZ (FZ025_15785).
5) Enoylglutaryl-[acp] methyl ester => Glutaryl-[acp] methyl ester. Reaction R10118.
6) Glutaryl-[acp] methyl ester => 3-Ketopimeloyl-[acp] methyl ester. Glutaryl-[acp] methyl ester + Malonyl-[acyl-carrier protein] <=> 3-Ketopimeloyl-[acp] methyl ester + CO2 + Acyl-carrier protein (R10119, EC 2.3.1.179). Catalysed by 3-oxoacyl-[acyl-carrier-protein] synthase II: fabF.
7) 3-Ketopimeloyl-[acp] methyl ester => 3-Hydroxypimeloyl-[acp] methyl ester. 3-Ketopimeloyl-[acp] methyl ester + NADPH + H+ <=> 3-Hydroxypimeloyl-[acp] methyl ester + NADP+ (R10120, EC 1.1.1.100). Catalysed by 3-oxoacyl-[acyl-carrier protein] reductase: FZ025_04480, fabG.
8) 3-Hydroxypimeloyl-[acp] methyl ester => Enoylpimeloyl-[acp] methyl ester. 3-Hydroxypimeloyl-[acp] methyl ester <=> Enoylpimeloyl-[acp] methyl ester + H2O (R10121, EC 4.2.1.59). Catalysed by 3-hydroxyacyl-[acyl-carrier-protein] dehydratase: fabZ.
9) Enoylpimeloyl-[acp] methyl ester => Pimeloyl-[acyl-carrier protein] methyl ester. Reaction R10122.
10) Pimeloyl-[acyl-carrier protein] methyl ester => Pimeloyl-[acyl-carrier protein]. Pimeloyl-[acyl-carrier protein] methyl ester + H2O <=> Pimeloyl-[acyl-carrier protein] + Methanol (R09725, EC 3.1.1.85). Catalysed by pimeloyl-[acyl-carrier protein] methyl ester esterase: bioH (FZ025_11170).

## Siroheme biosynthesis, glutamyl-tRNA => siroheme (module M00846, partly present)
1) L-Glutamyl-tRNA(Glu) => (S)-4-Amino-5-oxopentanoate. Reaction R04109.
2) (S)-4-Amino-5-oxopentanoate => 5-Aminolevulinate. Reaction R02272 (hemL), as in step 3 of module M00121.
3) 5-Aminolevulinate => Porphobilinogen. Reaction R00036 (hemB), as in step 4 of module M00121.
4) Porphobilinogen => Hydroxymethylbilane. Reaction R00084 (hemC), as in step 5 of module M00121.
5) Hydroxymethylbilane => Uroporphyrinogen III. Reaction R03165 (FZ025_09060), as in step 6 of module M00121.
6) Uroporphyrinogen III => Precorrin 2. 2 S-Adenosyl-L-methionine + Uroporphyrinogen III <=> 2 S-Adenosyl-L-homocysteine + Precorrin 2 (R03194, EC 2.1.1.107). Catalysed by uroporphyrin-III C-methyltransferase / precorrin-2 dehydrogenase / sirohydrochlorin ferrochelatase: cobA (FZ025_14350); uroporphyrin-III C-methyltransferase: cobA (FZ025_11840).
7) Precorrin 2 => Sirohydrochlorin. Precorrin 2 + NAD+ <=> Sirohydrochlorin + NADH + H+ (R03947, EC 1.3.1.76). Catalysed by uroporphyrin-III C-methyltransferase / precorrin-2 dehydrogenase / sirohydrochlorin ferrochelatase: cobA.
8) Sirohydrochlorin => Siroheme. Siroheme + 2 H+ <=> Fe2+ + Sirohydrochlorin (R02864, EC 4.99.1.4). Catalysed by uroporphyrin-III C-methyltransferase / precorrin-2 dehydrogenase / sirohydrochlorin ferrochelatase: cobA.

## De novo pyrimidine biosynthesis, glutamine (+ PRPP) => UMP (module M00051, partly present)
1) L-Glutamine => Carbamoyl phosphate. 2 ATP + L-Glutamine + HCO3- + H2O <=> 2 ADP + Orthophosphate + L-Glutamate + Carbamoyl phosphate (R00575, EC 6.3.5.5). Catalysed by carbamoyl-phosphate synthase large subunit: carB (FZ025_18925); carbamoyl-phosphate synthase small subunit: carA (FZ025_18915).
2) Carbamoyl phosphate => N-Carbamoyl-L-aspartate. Carbamoyl phosphate + L-Aspartate <=> Orthophosphate + N-Carbamoyl-L-aspartate (R01397, EC 2.1.3.2). Catalysed by aspartate carbamoyltransferase catalytic subunit: FZ025_03165.
3) N-Carbamoyl-L-aspartate => (S)-Dihydroorotate. (S)-Dihydroorotate + H2O <=> N-Carbamoyl-L-aspartate (R01993, EC 3.5.2.3). Catalysed by dihydroorotase: FZ025_17065.
4) (S)-Dihydroorotate => Orotate. (S)-Dihydroorotate + Quinone <=> Orotate + Hydroquinone (R01868, EC 1.3.5.2). Catalysed by dihydroorotate dehydrogenase: FZ025_00370.
5) Orotate + 5-Phospho-alpha-D-ribose 1-diphosphate => Orotidine 5'-phosphate. Orotidine 5'-phosphate + Diphosphate <=> Orotate + 5-Phospho-alpha-D-ribose 1-diphosphate (R01870, EC 2.4.2.10). Catalysed by orotate phosphoribosyltransferase: pyrE (FZ025_08225).
6) Orotidine 5'-phosphate => UMP. Orotidine 5'-phosphate <=> UMP + CO2 (R00965, EC 4.1.1.23). Catalysed by orotidine-5'-phosphate decarboxylase: pyrF (FZ025_10300).

## Ubiquinone biosynthesis, prokaryotes, chorismate (+ polyprenyl-PP) => ubiquinol (module M00117, partly present)
1) Chorismate <=> 4-Hydroxybenzoate. Reaction R01302.
2) 4-Hydroxybenzoate + all-trans-Polyprenyl diphosphate => 4-Hydroxy-3-polyprenylbenzoate. Reaction R05000.
3) 4-Hydroxy-3-polyprenylbenzoate => 2-Polyprenylphenol. Reaction R04985.
4) 2-Polyprenylphenol => 2-Polyprenyl-6-hydroxyphenol. Reaction R08768.
5) 2-Polyprenyl-6-hydroxyphenol => 2-Polyprenyl-6-methoxyphenol. 2-Polyprenyl-6-hydroxyphenol + S-Adenosyl-L-methionine <=> 2-Polyprenyl-6-methoxyphenol + S-Adenosyl-L-homocysteine (R08769, EC 2.1.1.222). Catalysed by 2-polyprenyl-6-hydroxyphenyl methylase / 3-demethylubiquinone-9 3-methyltransferase: ubiG (FZ025_17010).
6) 2-Polyprenyl-6-methoxyphenol => 2-Methoxy-6-all-trans-polyprenyl-1,4-benzoquinol. 2-Polyprenyl-6-methoxyphenol + Oxygen <=> 2-Methoxy-6-all-trans-polyprenyl-1,4-benzoquinol + H2O (R12658, EC 1.14.13.-). Catalysed by 2-octaprenyl-6-methoxyphenol hydroxylase: ubiH (FZ025_05010).
7) 2-Methoxy-6-all-trans-polyprenyl-1,4-benzoquinol => 5-Methoxy-2-methyl-3-(all-trans-polyprenyl)benzene-1,4-diol. S-Adenosyl-L-methionine + 2-Methoxy-6-all-trans-polyprenyl-1,4-benzoquinol <=> S-Adenosyl-L-homocysteine + 5-Methoxy-2-methyl-3-(all-trans-polyprenyl)benzene-1,4-diol (R09737, EC 2.1.1.201). Catalysed by demethylmenaquinone methyltransferase / 2-methoxy-6-polyprenyl-1,4-benzoquinol methylase: ubiE (FZ025_12015).
8) 5-Methoxy-2-methyl-3-(all-trans-polyprenyl)benzene-1,4-diol => 3-Demethylubiquinol. 5-Methoxy-2-methyl-3-(all-trans-polyprenyl)benzene-1,4-diol + Reduced acceptor + Oxygen <=> 3-Demethylubiquinol + Acceptor + H2O (R12067, EC 1.14.99.60). Catalysed by 3-demethoxyubiquinol 3-hydroxylase: coq7 (FZ025_07540).
9) 3-Demethylubiquinol => Ubiquinol. S-Adenosyl-L-methionine + 3-Demethylubiquinol <=> S-Adenosyl-L-homocysteine + Ubiquinol (R12657, EC 2.1.1.64). Catalysed by 2-polyprenyl-6-hydroxyphenyl methylase / 3-demethylubiquinone-9 3-methyltransferase: ubiG.

## Pyridoxal phosphate biosynthesis, erythrose-4P => pyridoxal-P (module M00124, partly present)
1) D-Erythrose 4-phosphate <=> 4-Phospho-D-erythronate. Reaction R01825.
2) 4-Phospho-D-erythronate <=> 2-Oxo-3-hydroxy-4-phosphobutanoate. Reaction R04210.
3) 2-Oxo-3-hydroxy-4-phosphobutanoate <=> O-Phospho-4-hydroxy-L-threonine. O-Phospho-4-hydroxy-L-threonine + 2-Oxoglutarate <=> 2-Oxo-3-hydroxy-4-phosphobutanoate + L-Glutamate (R05085, EC 2.6.1.52). Catalysed by phosphoserine aminotransferase: serC (FZ025_01420).
4) O-Phospho-4-hydroxy-L-threonine => 2-Amino-3-oxo-4-phosphonooxybutyrate. O-Phospho-4-hydroxy-L-threonine + NAD+ <=> 2-Amino-3-oxo-4-phosphonooxybutyrate + NADH + H+ (R05681, EC 1.1.1.262). Catalysed by 4-hydroxythreonine-4-phosphate dehydrogenase: pdxA (FZ025_05040).
5) 2-Amino-3-oxo-4-phosphonooxybutyrate => 3-Amino-2-oxopropyl phosphate. 2-Amino-3-oxo-4-phosphonooxybutyrate <=> 3-Amino-2-oxopropyl phosphate + CO2 (R07406, EC 1.1.1.262). Catalysed by 4-hydroxythreonine-4-phosphate dehydrogenase: pdxA.
6) 3-Amino-2-oxopropyl phosphate => Pyridoxine phosphate. Reaction R05838.
7) Pyridoxine phosphate => Pyridoxal phosphate. Pyridoxine phosphate + Oxygen <=> Hydrogen peroxide + Pyridoxal phosphate (R00278, EC 1.4.3.5). Catalysed by pyridoxamine 5'-phosphate oxidase: pdxH (FZ025_03420).

## Thiamine biosynthesis, archaea, AIR (+ NAD+) => TMP/TPP (module M00896, partly present)
1) Glycine + NAD+ => ADP-5-ethyl-4-methylthiazole-2-carboxylate. Reaction R12026.
2) ADP-5-ethyl-4-methylthiazole-2-carboxylate => 2-(2-Carboxy-4-methylthiazol-5-yl)ethyl phosphate. Reaction R10711.
3) New starting compound: Aminoimidazole ribotide => 4-Amino-2-methyl-5-(phosphooxymethyl)pyrimidine. Aminoimidazole ribotide + S-Adenosyl-L-methionine <=> 4-Amino-2-methyl-5-(phosphooxymethyl)pyrimidine + 5'-Deoxyadenosine + L-Methionine + Formate + CO (R03472, EC 4.1.99.17). Catalysed by phosphomethylpyrimidine synthase: thiC (FZ025_12935).
4) 4-Amino-2-methyl-5-(phosphooxymethyl)pyrimidine => 4-Amino-5-hydroxymethyl-2-methylpyrimidine diphosphate. ATP + 4-Amino-2-methyl-5-(phosphooxymethyl)pyrimidine <=> ADP + 4-Amino-5-hydroxymethyl-2-methylpyrimidine diphosphate (R04509, EC 2.7.4.7). Catalysed by hydroxymethylpyrimidine/phosphomethylpyrimidine kinase: thiD (FZ025_18375).
5) 4-Amino-5-hydroxymethyl-2-methylpyrimidine diphosphate + 2-(2-Carboxy-4-methylthiazol-5-yl)ethyl phosphate => Thiamin monophosphate. Reaction R10712.
6) Thiamin monophosphate => Thiamin diphosphate. ATP + Thiamin monophosphate <=> ADP + Thiamin diphosphate (R00617, EC 2.7.4.16). Catalysed by thiamine-monophosphate kinase: thiL (FZ025_13705).

## Further reactions
  GTP => 2,5-Diamino-6-(5-phospho-D-ribosylamino)pyrimidin-4(3H)-one. GTP + 4 H2O <=> Formate + 2,5-Diamino-6-(5-phospho-D-ribosylamino)pyrimidin-4(3H)-one + 2 Orthophosphate (R00425, EC 3.5.4.25). Catalysed by GTP cyclohydrolase II: ribA (FZ025_06470).
  2,5-Diamino-6-(5-phospho-D-ribosylamino)pyrimidin-4(3H)-one => 5-Amino-6-(5'-phosphoribosylamino)uracil. 2,5-Diamino-6-(5-phospho-D-ribosylamino)pyrimidin-4(3H)-one + H2O <=> 5-Amino-6-(5'-phosphoribosylamino)uracil + Ammonia (R03459, EC 3.5.4.26). Catalysed by diaminohydroxyphosphoribosylaminopyrimidine deaminase / 5-amino-6-(5-phosphoribosylamino)uracil reductase: ribD (FZ025_13680).
  5-Amino-6-(5'-phosphoribosylamino)uracil => 5-Amino-6-(5'-phospho-D-ribitylamino)uracil. 5-Amino-6-(5'-phospho-D-ribitylamino)uracil + NADP+ <=> 5-Amino-6-(5'-phosphoribosylamino)uracil + NADPH + H+ (R03458, EC 1.1.1.193). Catalysed by diaminohydroxyphosphoribosylaminopyrimidine deaminase / 5-amino-6-(5-phosphoribosylamino)uracil reductase: ribD.
  Riboflavin => FMN. ATP + Riboflavin <=> ADP + FMN (R00549, EC 2.7.1.26). Catalysed by riboflavin kinase / FMN adenylyltransferase: FZ025_21600.
  FMN => FAD. ATP + FMN <=> Diphosphate + FAD (R00161, EC 2.7.7.2). Catalysed by riboflavin kinase / FMN adenylyltransferase: FZ025_21600.
  Demethylmenaquinol => Menaquinol. Demethylmenaquinol + S-Adenosyl-L-methionine <=> Menaquinol + S-Adenosyl-L-homocysteine (R09736, EC 2.1.1.163). Catalysed by demethylmenaquinone methyltransferase / 2-methoxy-6-polyprenyl-1,4-benzoquinol methylase: ubiE.
  3-Hydroxy-L-kynurenine => 3-Hydroxyanthranilate. 3-Hydroxy-L-kynurenine + H2O <=> 3-Hydroxyanthranilate + L-Alanine (R02668, EC 3.7.1.3). Catalysed by kynureninase: kynU (FZ025_17960).
  Quinolinate => Nicotinate D-ribonucleotide. Nicotinate D-ribonucleotide + Diphosphate + CO2 <=> Quinolinate + 5-Phospho-alpha-D-ribose 1-diphosphate (R03348, EC 2.4.2.19). Catalysed by nicotinate-nucleotide pyrophosphorylase (carboxylating): nadC (FZ025_00775).
  Nicotinate D-ribonucleotide => Deamino-NAD+. ATP + Nicotinate D-ribonucleotide <=> Diphosphate + Deamino-NAD+ (R03005, EC 2.7.7.18). Catalysed by nicotinate-nucleotide adenylyltransferase: nadD (FZ025_20710).
  7,8-Dihydroneopterin => 6-(Hydroxymethyl)-7,8-dihydropterin. 7,8-Dihydroneopterin <=> Glycolaldehyde + 6-(Hydroxymethyl)-7,8-dihydropterin (R03504, EC 4.1.2.25). Catalysed by 7,8-dihydroneopterin aldolase/epimerase/oxygenase: folB (FZ025_06990).
  6-(Hydroxymethyl)-7,8-dihydropterin => Dihydropteroate. 6-(Hydroxymethyl)-7,8-dihydropterin + 4-Aminobenzoate <=> Dihydropteroate + H2O (R03066, EC 2.5.1.15). Catalysed by dihydropteroate synthase: folP (FZ025_18240).
  6-Hydroxymethyl-7,8-dihydropterin diphosphate => Dihydropteroate. 6-Hydroxymethyl-7,8-dihydropterin diphosphate + 4-Aminobenzoate <=> Diphosphate + Dihydropteroate (R03067, EC 2.5.1.15). Catalysed by dihydropteroate synthase: folP.
  Dihydropteroate => Dihydrofolate. ATP + Dihydropteroate + L-Glutamate <=> ADP + Orthophosphate + Dihydrofolate (R02237, EC 6.3.2.12, 6.3.2.17). Catalysed by dihydrofolate synthase / folylpolyglutamate synthase: folC (FZ025_04170).
  D-Glucose 1-phosphate => UDP-glucose. UTP + D-Glucose 1-phosphate <=> Diphosphate + UDP-glucose (R00289, EC 2.7.7.9). Catalysed by UTP--glucose-1-phosphate uridylyltransferase: galU (FZ025_18645).
  Thiamin monophosphate => Thiamine. Thiamin monophosphate + H2O <=> Thiamine + Orthophosphate (R02135, EC 3.1.3.1). Catalysed by alkaline phosphatase: FZ025_20610.
  GTP => (8S)-3',8-Cyclo-7,8-dihydroguanosine 5'-triphosphate. GTP + S-Adenosyl-L-methionine + Reduced acceptor <=> (8S)-3',8-Cyclo-7,8-dihydroguanosine 5'-triphosphate + 5'-Deoxyadenosine + L-Methionine + Acceptor (R09394, EC 4.1.99.22). Catalysed by GTP 3',8-cyclase: moaA (FZ025_14830).
  (8S)-3',8-Cyclo-7,8-dihydroguanosine 5'-triphosphate => Precursor Z. (8S)-3',8-Cyclo-7,8-dihydroguanosine 5'-triphosphate + H2O <=> Precursor Z + Diphosphate (R11372, EC 4.6.1.17). Catalysed by cyclic pyranopterin monophosphate synthase: moaC (FZ025_14840).
  Molybdopterin => Adenylated molybdopterin. ATP + Molybdopterin <=> Diphosphate + Adenylated molybdopterin (R09726, EC 2.7.7.75). Catalysed by molybdopterin adenylyltransferase: moaB (FZ025_04040).
  3-Aminopropanal => beta-Alanine. 3-Aminopropanal + NAD+ + H2O <=> beta-Alanine + NADH + H+ (R00904, EC 1.2.1.3). Catalysed by aldehyde dehydrogenase (NAD+): FZ025_17480.
  8-Amino-7-(carboxyamino)nonanoate => Dethiobiotin. 8-Amino-7-(carboxyamino)nonanoate + ATP <=> Dethiobiotin + ADP + Orthophosphate (R12934, EC 6.3.3.3). Catalysed by dethiobiotin synthetase: bioD.
  5,10-Methylenetetrahydrofolate <=> 5,10-Methenyltetrahydrofolate. 5,10-Methylenetetrahydrofolate + NADP+ <=> 5,10-Methenyltetrahydrofolate + NADPH (R01220, EC 1.5.1.5). Catalysed by methylenetetrahydrofolate dehydrogenase (NADP+) / methenyltetrahydrofolate cyclohydrolase: folD (FZ025_18730).
  5,10-Methenyltetrahydrofolate <=> 10-Formyltetrahydrofolate. 5,10-Methenyltetrahydrofolate + H2O <=> 10-Formyltetrahydrofolate + H+ (R01655, EC 3.5.4.9). Catalysed by methylenetetrahydrofolate dehydrogenase (NADP+) / methenyltetrahydrofolate cyclohydrolase: folD.
  gamma-L-Glutamyl-L-cysteine => Glutathione. ATP + gamma-L-Glutamyl-L-cysteine + Glycine <=> ADP + Orthophosphate + Glutathione (R00497, EC 6.3.2.3). Catalysed by glutathione synthase: gshB (FZ025_15375).
  7,8-Dihydroneopterin 3'-triphosphate => 7,8-Dihydroneopterin. 7,8-Dihydroneopterin 3'-triphosphate + 3 H2O <=> 7,8-Dihydroneopterin + 3 Orthophosphate (R04620, EC 3.1.3.1). Catalysed by alkaline phosphatase: FZ025_20610.
  GTP => 7,8-Dihydroneopterin 3'-triphosphate. GTP + H2O <=> 7,8-Dihydroneopterin 3'-triphosphate + Formate (R00424, EC 3.5.4.16). Catalysed by GTP cyclohydrolase IA: folE (FZ025_07220).
  7,8-Dihydroneopterin 3'-triphosphate => 6-Pyruvoyltetrahydropterin. 7,8-Dihydroneopterin 3'-triphosphate <=> 6-Pyruvoyltetrahydropterin + Triphosphate (R04286, EC 4.2.3.12). Catalysed by 6-pyruvoyltetrahydropterin/6-carboxytetrahydropterin synthase: queD (FZ025_05665).
  Tetrahydrofolate <=> THF-L-glutamate. ATP + Tetrahydrofolate + L-Glutamate <=> ADP + Orthophosphate + THF-L-glutamate (R00942, EC 6.3.2.17). Catalysed by dihydrofolate synthase / folylpolyglutamate synthase: folC.
  UDP-glucuronate <=> UDP-D-galacturonate (R01385, EC 5.1.3.6). Catalysed by UDP-glucuronate 4-epimerase: FZ025_10720.
  4-Amino-5-hydroxymethyl-2-methylpyrimidine => 4-Amino-2-methyl-5-(phosphooxymethyl)pyrimidine. ATP + 4-Amino-5-hydroxymethyl-2-methylpyrimidine <=> ADP + 4-Amino-2-methyl-5-(phosphooxymethyl)pyrimidine (R03471, EC 2.7.1.49). Catalysed by hydroxymethylpyrimidine/phosphomethylpyrimidine kinase: thiD.
  Enzyme N6-(dihydrolipoyl)lysine <=> Enzyme N6-(lipoyl)lysine. Enzyme N6-(dihydrolipoyl)lysine + NAD+ <=> Enzyme N6-(lipoyl)lysine + NADH + H+ (R07618, EC 1.8.1.4). Catalysed by dihydrolipoyl dehydrogenase: lpdA (FZ025_06050), lpdA (FZ025_17760).
  Nicotinate => Nicotinate D-ribonucleotide. Nicotinate D-ribonucleotide + Diphosphate + ADP + Orthophosphate <=> Nicotinate + 5-Phospho-alpha-D-ribose 1-diphosphate + ATP + H2O + H+ (R01724, EC 6.3.4.21). Catalysed by nicotinate phosphoribosyltransferase: pncB (FZ025_05235).
  3-(4-Hydroxyphenyl)pyruvate => Homogentisate. 3-(4-Hydroxyphenyl)pyruvate + Oxygen <=> Homogentisate + CO2 (R02521, EC 1.13.11.27). Catalysed by 4-hydroxyphenylpyruvate dioxygenase: hppD (FZ025_11425).
  THF-polyglutamate <=> THF-polyglutamate. ATP + THF-polyglutamate(n) + L-Glutamate <=> ADP + Orthophosphate + THF-polyglutamate(n+1) (R04241, EC 6.3.2.17). Catalysed by dihydrofolate synthase / folylpolyglutamate synthase: folC.

## Other genes on the map
  folK (FZ025_00065): 2-amino-4-hydroxy-6-hydroxymethyldihydropteridine diphosphokinase [K00950; EC 2.7.6.3]
  folK (FZ025_12320): 2-amino-4-hydroxy-6-hydroxymethyldihydropteridine diphosphokinase [K00950; EC 2.7.6.3]

## Modules complete in this genome
  Adenine ribonucleotide biosynthesis, IMP => ADP,ATP (M00049)
  Pyrimidine ribonucleotide biosynthesis, UMP => UDP/UTP,CDP/CTP (M00052)
  Pantothenate biosynthesis, valine/L-aspartate => pantothenate (M00119)
  Coenzyme A biosynthesis, pantothenate => CoA (M00120)
  Heme biosynthesis, plants and bacteria, glutamate => heme (M00121)
  Biotin biosynthesis, pimeloyl-ACP/CoA => biotin (M00123)
  Lipoic acid biosynthesis, plants and bacteria, octanoyl-ACP => dihydrolipoyl-E2/H (M00881)
